Thiamine metabolism in Gardnerella vaginalis ATCC 14019
Subsystem of 525284.18 (emmamglass/PATHGENN), a genome-scale metabolic model of Gardnerella vaginalis ATCC 14019. It holds 8 reactions and 7 genes.
The model file names no subsystems; reactions are grouped by the subsystem or pathway that their identifiers have in BiGG, VMH, KEGG or MetaCyc, so a group may be only a fragment of its pathway.
Gene identifiers with a prefix, such as gvg:HMPREF0421_20554, appear to be sequence matches in KEGG and can belong to other species.

reaction | equation | compartment | EC | gene rule | PMID
Hydroxyethylthiazole Kinase | 4-Methyl-5--2-hydroxyethyl-thiazole + ATP <-> 4-Methyl-5--2-phosphoethyl-thiazole + ADP + H+ | cytosol | 2.7.1.50 | gvg:HMPREF0421_20554 or gvg:HMPREF0421_20208 | -
Thiamin Hydrolase | Toxopyrimidine + 4-Methyl-5--2-hydroxyethyl-thiazole -> H2O + Thiamin | cytosol | 3.5.99.2 | gvg:HMPREF0421_21010 | -
Thiamine Pyrophosphokinase | Thiamin + ATP <-> TPP + AMP + H+ | cytosol | 2.7.6.2 | gvg:HMPREF0421_21167 | -
Thiamin Diphosphate Phosphohydrolase | H2O + TPP <-> Phosphate + H+ + Thiamine phosphate | cytosol | 3.6.1.15 | psuu:Psuf_007680 | -
Rxnqt-4191.D | Thiamine phosphate + H2O -> Phosphate + H+ + Thiamin | cytosol | 3.1.3.-, 3.1.3.100, 3.1.3.2 | psuu:Psuf_007680 | -
glycine oxidase | Glycine -> Iminoglycine + 2 H+ | cytosol | 1.4.3.19 | gvg:HMPREF0421_20253 | -
Hydroxymethylpyrimidine Kinase (Phosphorylating) | ATP + Toxopyrimidine <-> ADP + H+ + 4-Amino-5-phosphomethyl-2-methylpyrimidine | cytosol | 2.7.1.49 | gvg:HMPREF0421_20209 | -
Hydroxymethylpyrimidine Phosphokinase | 4-Amino-5-phosphomethyl-2-methylpyrimidine + ATP <-> 4-Amino-2-methyl-5-diphosphomethylpyrimidine + ADP | cytosol | 2.7.4.7 | gvg:HMPREF0421_20209 | -

Genes: gvg:HMPREF0421_20554, gvg:HMPREF0421_20208, gvg:HMPREF0421_21167, gvg:HMPREF0421_21010, gvg:HMPREF0421_20253, psuu:Psuf_007680, gvg:HMPREF0421_20209